denitrification_state (tracykuper/mimics): Glycerophospholipid metabolism
Organism: Pseudomonas aeruginosa UCBPP-PA14
25 reactions and 7 genes.

1. sn-Glycerol-3-phosphate:NAD+ 2-oxidoreductase, EC 1.1.1.261, 1.1.1.94
   NADH + H+ + Glycerone-phosphate => NAD + Glycerol-3-phosphate  (default)
   Genes: gpsA
   Note: *JAB 06/25/14 - minimally active enzyme compared to glpD (rxn00616), can use either NAD or NADP, made irreversible based on description of function in E. coli and PPU

2. Phosphatidylglycerol synthase (n-C16:0), EC 2.7.8.5
   Glycerol-3-phosphate + CDP-1,2-dihexadecanoylglycerol => CMP + Phosphatidylglycerophosphate dihexadecanoyl  (default)
   Genes: pgsA
   Note: *JAB 12/19/13 - fatty acid and lipid pathways from Burk mods, GPRs double checked by JAB

3. phosphatidylglycerol phosphate phosphatase (n-C16:0), EC 3.1.3.27
   H2O + Phosphatidylglycerophosphate dihexadecanoyl => Phosphate + H+ + Phosphatidylglycerol dihexadecanoyl  (default)
   Genes: pgpA
   Note: *JAB 12/19/13 - fatty acid and lipid pathways from Burk mods, GPRs double checked by JAB

4. cardiolipin synthase (periplasmic, n-C16:0), EC 2.7.8.-
   2 Phosphatidylglycerol dihexadecanoyl => Glycerol + cardiolipin tetrahexadecanoyl  (default)
   Genes: ybhO or cls
   Note: *PY 04/15/14 Added for the biomass production of cardiolipin. Rxn name taken from SEED master list, but also is essentially rPY00178 from Burk. Genes are orthologs of Burk genes.

5. Phosphatidylglycerol synthase (n-C16:1), EC 2.7.8.5
   Glycerol-3-phosphate + CDP-1,2-dihexadec-9-enoylglycerol => CMP + Phosphatidylglycerophosphate dihexadec-9-enoyl  (default)
   Genes: pgsA
   Note: *JAB 12/19/13 - fatty acid and lipid pathways from Burk mods, GPRs double checked by JAB

6. phosphatidylglycerol phosphate phosphatase (n-C16:1), EC 3.1.3.27
   H2O + Phosphatidylglycerophosphate dihexadec-9-enoyl => Phosphate + H+ + Phosphatidylglycerol dihexadec-9-enoyl  (default)
   Genes: pgpA
   Note: *JAB 12/19/13 - fatty acid and lipid pathways from Burk mods, GPRs double checked by JAB

7. cardiolipin synthase (periplasmic, n-C16:1), EC 2.7.8.-
   2 Phosphatidylglycerol dihexadec-9-enoyl => Glycerol + cardiolipin tetrahexadec-9-enoyl  (default)
   Genes: ybhO or cls
   Note: *PY 04/15/14 Added for the biomass production of cardiolipin. Rxn name taken from SEED master list, but also is essentially rPY00179 from Burk. Genes are orthologs of Burk genes.

8. Phosphatidylglycerol synthase (n-C18:0), EC 2.7.8.5
   Glycerol-3-phosphate + CDP-1,2-dioctadecanoylglycerol => CMP + Phosphatidylglycerophosphate dioctadecanoyl  (default)
   Genes: pgsA
   Note: *JAB 12/19/13 - fatty acid and lipid pathways from Burk mods, GPRs double checked by JAB

9. phosphatidylglycerol phosphate phosphatase (n-C18:0), EC 3.1.3.27
   H2O + Phosphatidylglycerophosphate dioctadecanoyl => Phosphate + H+ + Phosphatidylglycerol dioctadecanoyl  (default)
   Genes: pgpA
   Note: *JAB 12/19/13 - fatty acid and lipid pathways from Burk mods, GPRs double checked by JAB

10. cardiolipin synthase (periplasmic, n-C18:0), EC 2.7.8.-
   2 Phosphatidylglycerol dioctadecanoyl => Glycerol + cardiolipin tetraoctadecanoyl  (default)
   Genes: ybhO or cls
   Note: *PY 04/15/14 Added for the biomass production of cardiolipin. Rxn name taken from SEED master list. Genes are same as for rxn08229.

11. Phosphatidylglycerol synthase (n-C18:1), EC 2.7.8.5
   Glycerol-3-phosphate + CDP-1,2-dioctadec-11-enoylglycerol => CMP + Phosphatidylglycerophosphate dioctadec-11-enoyl  (default)
   Genes: pgsA
   Note: *JAB 12/19/13 - fatty acid and lipid pathways from Burk mods, GPRs double checked by JAB

12. phosphatidylglycerol phosphate phosphatase (n-C18:1), EC 3.1.3.27
   H2O + Phosphatidylglycerophosphate dioctadec-11-enoyl => Phosphate + H+ + Phosphatidylglycerol dioctadec-11-enoyl  (default)
   Genes: pgpA
   Note: *JAB 12/19/13 - fatty acid and lipid pathways from Burk mods, GPRs double checked by JAB

13. cardiolipin synthase (periplasmic, n-C18:1), EC 2.7.8.-
   2 Phosphatidylglycerol dioctadec-11-enoyl => Glycerol + cardiolipin tetraoctadec-11-enoyl  (default)
   Genes: ybhO or cls
   Note: *PY 04/15/14 Added for the biomass production of cardiolipin. Rxn name taken from SEED master list, but also is essentially rPY00181 from Burk. Genes are orthologs of Burk genes.

14. Cardiolipin synthase (n-C16:0 16:1), EC 2.7.8.-
   2 pg160161 => clpn160161 + Glycerol  (default)
   Genes: ybhO or cls
   Note: *PY 04/15/14 Added for the biomass production of clpn170cyc. Taken from Burk. Genes are orthologs from Burk.

15. Cardiolipin synthase (n-C18:0 18:1), EC 2.7.8.-
   2 pg180181 => clpn180181 + Glycerol  (default)
   Genes: ybhO or cls
   Note: *PY 04/15/14 Added for the biomass production of clpn190cyc. Taken from Burk. Genes are orthologs from Burk.

16. Phosphatidylserine syntase (n-C16:0), EC 2.7.8.8
   L-Serine + CDP-1,2-dihexadecanoylglycerol => CMP + H+ + phosphatidylserine dihexadecanoyl  (default)
   Genes: pssA
   Note: *JAB 12/12/13 - req. for cpd15531[c] synthesis, direct translation from Burk for lipid pathway GPRs, needs curation based on literature, originally (BCAL2355 - 3e-58)

17. Phosphatidylserine decarboxylase (n-C16:0), EC 4.1.1.65
   2 H+ + phosphatidylserine dihexadecanoyl => CO2 + phosphatidylethanolamine dihexadecanoyl  (default)
   Genes: psd
   Note: *JAB 12/12/13 - req. for cpd15531[c] synthesis, direct translation from Burk for lipid pathway GPRs, needs curation based on literature, originally (BCAL2356 - 0.002, but annotated as psd)

18. Phosphatidylserine syntase (n-C16:1), EC 2.7.8.8
   L-Serine + CDP-1,2-dihexadec-9-enoylglycerol => CMP + H+ + phosphatidylserine dihexadec-9-enoyl  (default)
   Genes: pssA
   Note: *JAB 12/12/13 - req. for cpd15532[c] synthesis, direct translation from Burk for lipid pathway GPRs, needs curation based on literature, originally BCAL2355

19. Phosphatidylserine decarboxylase (n-C16:1), EC 4.1.1.65
   2 H+ + phosphatidylserine dihexadec-9-enoyl => CO2 + phosphatidylethanolamine dihexadec-9enoyl  (default)
   Genes: psd
   Note: *JAB 12/12/13 - req. for cpd15532[c] synthesis, direct translation from Burk for lipid pathway GPRs, needs curation based on literature, originally BCAL2356

20. Phosphatidylserine syntase (n-C18:0), EC 2.7.8.8
   L-Serine + CDP-1,2-dioctadecanoylglycerol => CMP + H+ + phosphatidylserine dioctadecanoyl  (default)
   Genes: pssA
   Note: *JAB 12/19/13 - fatty acid and lipid pathways from Burk mods, GPRs double checked by JAB

21. Phosphatidylserine decarboxylase (n-C18:0), EC 4.1.1.65
   2 H+ + phosphatidylserine dioctadecanoyl => CO2 + phosphatidylethanolamine dioctadecanoyl  (default)
   Genes: psd
   Note: *JAB 12/19/13 - fatty acid and lipid pathways from Burk mods, GPRs double checked by JAB

22. Phosphatidylserine syntase (n-C18:1), EC 2.7.8.8
   L-Serine + CDP-1,2-dioctadec-11-enoylglycerol => CMP + H+ + phosphatidylserine dioctadec-11-enoyl  (default)
   Genes: pssA

23. Phosphatidylserine decarboxylase (n-C18:1), EC 4.1.1.65
   2 H+ + phosphatidylserine dioctadec-11-enoyl => CO2 + phosphatidylethanolamine dioctadec-11-enoyl  (default)
   Genes: psd
   Note: *JAB 12/13/13 - req. for cpd15534[c] synthesis, direct translation from Burk for lipid pathway GPRs, needs curation based on literature, originally (BCAL2356 - 0.002, psd)

24. Phosphatidylserine decarboxylase (n-C16:0 16:1), EC 4.1.1.65
   ps160161 + H+ => pe160161 + CO2  (default)
   Genes: psd
   Note: *PY 04/15/14 Added for the biomass production of PE170cyc. Taken from Burk. Gene is ortholog from Burk.

25. Phosphatidylserine decarboxylase (n-C18:0 18:1), EC 4.1.1.65
   ps180181 + H+ => pe180181 + CO2  (default)
   Genes: psd
   Note: *PY 04/15/14 Added for the biomass production of PE190cyc. Taken from Burk. Gene is ortholog from Burk.

Genes: gpsA, ybhO, cls, pgsA, pgpA, pssA, psd